Cofactor and Prosthetic Group Biosynthesis in an organism or community that the file does not name
Subsystem of E. coli iJR904 (bioasp/meneco-pp), a genome-scale metabolic model of an organism or community that the file does not name. It holds 143 reactions.
The model file names no subsystems; reactions are grouped by the subsystem or pathway that their identifiers have in BiGG, VMH, KEGG or MetaCyc, so a group may be only a fragment of its pathway.

reaction | equation | compartment | EC | gene rule | PMID
ACBIPGT: Adenosyl cobinamide phosphate guanyltransferase | Adenosyl cobinamide phosphate + GTP C10H12N5O14P3 + H+ → Adenosine-GDP-cobinamide + Diphosphate | cytosol | 2.7.7.62 | - | -
ADOCBLS: Adenosylcobalamin 5'-phosphate synthase | Adenosine-GDP-cobinamide + N1-(alpha-D-ribosyl)-5,6-dimethylbenzimidazole → H+ + GMP C10H12N5O8P + Adenosylcobalamin | cytosol | 2.7.8.26 | - | -
CBLAT: Cob(I)alamin adenosyltransferase | ATP C10H12N5O13P3 + Cob(I)alamin + H+ ⇌ Adenosylcobalamin + Inorganic triphosphate | cytosol | 2.5.1.17 | - | -
ACPS1: Acyl-carrier protein synthase | Apoprotein + Coenzyme A → H+ + ACP + Adenosine 3',5'-bisphosphate | cytosol | 2.7.8.7 | - | -
ADCS: 4-amino-4-deoxychorismate synthase | Chorismate + gln-L → glu-L + 4-amino-4-deoxychorismate | cytosol | 2.6.1.85 | - | -
ADCL: 4-aminobenzoate synthase | 4-amino-4-deoxychorismate → Pyruvate + H+ + 4-Aminobenzoate | cytosol | 4.1.3.38 | - | -
DXPS: 1-deoxy-D-xylulose 5-phosphate synthase | Glyceraldehyde 3-phosphate + H+ + Pyruvate → CO2 + 1-deoxy-D-xylulose 5-phosphate | cytosol | 2.2.1.7 | - | -
PDX5PS: Pyridoxine 5'-phosphate synthase | 1-deoxy-D-xylulose 5-phosphate + Nicotinamide adenine dinucleotide + O-Phospho-4-hydroxy-L-threonine → CO2 + H+ + 2 H2O + Phosphate + Pyridoxine 5'-phosphate + Nicotinamide adenine dinucleotide - reduced | cytosol | - | - | -
PDX5PO2: Pyridoxine 5'-phosphate oxidase (anaerboic | Nicotinamide adenine dinucleotide + Pyridoxine 5'-phosphate → H+ + Pyridoxal 5'-phosphate + Nicotinamide adenine dinucleotide - reduced | cytosol | - | - | -
ALATA_D2: D-alanine transaminase | ala-D + Pyridoxal 5'-phosphate → Pyruvate + Pyridoxamine 5'-phosphate | cytosol | - | - | -
HYPOE: Hypothetical enyme | H2O + Pyridoxamine 5'-phosphate → Pyridoxamine + Phosphate | cytosol | 3.1.3.74 | - | -
PYDAMK: Pyridoxamine kinase | ATP C10H12N5O13P3 + Pyridoxamine → Pyridoxamine 5'-phosphate + ADP C10H12N5O10P2 + H+ | cytosol | 2.7.1.35 | - | -
PYAM5PO: Pyridoxamine 5'-phosphate oxidase | H2O + O2 + Pyridoxamine 5'-phosphate → Hydrogen peroxide + Pyridoxal 5'-phosphate + Ammonium | cytosol | 1.4.3.5 | - | -
ALATA_L2: Alanine transaminase | ala-L + Pyridoxal 5'-phosphate → Pyruvate + Pyridoxamine 5'-phosphate | cytosol | - | - | -
PYDXPP: Pyridoxal 5-phosphate phosphatase | H2O + Pyridoxal 5'-phosphate → Pyridoxal + Phosphate | cytosol | 3.1.3.74 | - | -
PYDXK: Pyridoxal kinase | ATP C10H12N5O13P3 + Pyridoxal → ADP C10H12N5O10P2 + H+ + Pyridoxal 5'-phosphate | cytosol | 2.7.1.35 | - | -
PDX5POi: Pyridoxine 5'-phosphate oxidase | O2 + Pyridoxine 5'-phosphate → Hydrogen peroxide + Pyridoxal 5'-phosphate | cytosol | 1.4.3.5 | - | -
PDXPP: Pyridoxine 5-phosphate phosphatase | H2O + Pyridoxine 5'-phosphate → Pyridoxine + Phosphate | cytosol | 3.1.3.74 | - | -
PYDXNK: Pyridoxine kinase | ATP C10H12N5O13P3 + Pyridoxine → ADP C10H12N5O10P2 + H+ + Pyridoxine 5'-phosphate | cytosol | 2.7.1.35 | - | -
THZPSN: Thiazole phosphate synthesis | ATP C10H12N5O13P3 + cys-L + 1-deoxy-D-xylulose 5-phosphate + tyr-L → H+ + 4-Hydroxy-benzyl alcohol + AMP C10H12N5O7P + 4-Methyl-5-(2-phosphoethyl)-thiazole + CO2 + ala-L + H2O + Diphosphate | cytosol | - | - | -
TMPPP: Thiamine-phosphate diphosphorylase | 2-Methyl-4-amino-5-hydroxymethylpyrimidine diphosphate + 4-Methyl-5-(2-phosphoethyl)-thiazole + H+ → Thiamin monophosphate + Diphosphate | cytosol | 2.5.1.3 | - | -
TMPK: Thiamine-phosphate kinase | ATP C10H12N5O13P3 + Thiamin monophosphate → ADP C10H12N5O10P2 + Thiamine diphosphate | cytosol | 2.7.4.16 | - | -
OXGDC2: 2-oxoglutarate decarboxylase | 2-Oxoglutarate + H+ + Thiamine diphosphate → CO2 + Succinate semialdehyde-thiamin diphosphate anion | cytosol | 4.1.1.71 | - | -
AOXSr: 8-amino-7-oxononanoate synthase | ala-L + H+ + Pimeloyl-CoA ⇌ CO2 + Coenzyme A + 8-Amino-7-oxononanoate | cytosol | 2.3.1.47 | - | -
AMAOTr: Adenosylmethionine-8-amino-7-oxononanoate transaminase | 8-Amino-7-oxononanoate + S-Adenosyl-L-methionine ⇌ 7,8-Diaminononanoate + S-Adenosyl-4-methylthio-2-oxobutanoate | cytosol | 2.6.1.62 | - | -
DBTS: Dethiobiotin synthase | ATP C10H12N5O13P3 + CO2 + 7,8-Diaminononanoate → ADP C10H12N5O10P2 + 3 H+ + Phosphate + Dethiobiotin | cytosol | 6.3.3.3 | - | -
BTS4: Biotin synthase | S-Adenosyl-L-methionine + Dethiobiotin + Sulfur → H+ + Biotin + dad-5 + met-L | cytosol | 2.8.1.6 | - | -
DHFS: Dihydrofolate synthase | ATP C10H12N5O13P3 + Dihydropteroate + glu-L → ADP C10H12N5O10P2 + H+ + 7,8-Dihydrofolate + Phosphate | cytosol | 6.3.2.12, 6.3.2.17 | - | -
DHFR: Dihydrofolate reductase | 7,8-Dihydrofolate + H+ + Nicotinamide adenine dinucleotide phosphate - reduced ⇌ Nicotinamide adenine dinucleotide phosphate + 5,6,7,8-Tetrahydrofolate | cytosol | 1.5.1.3 | - | -
GLUCYS: Gamma-glutamylcysteine synthetase | ATP C10H12N5O13P3 + cys-L + glu-L → ADP C10H12N5O10P2 + H+ + Gamma-L-Glutamyl-L-cysteine + Phosphate | cytosol | 6.3.2.2 | - | -
GTHS: Glutathione synthetase | ATP C10H12N5O13P3 + Gamma-L-Glutamyl-L-cysteine + Glycine → Reduced glutathione + ADP C10H12N5O10P2 + H+ + Phosphate | cytosol | 6.3.2.3 | - | -
FALGTHLs: Formaldehyde glutathione ligase (spontaneous) | Formaldehyde + Reduced glutathione ⇌ Hydroxymethylglutathione | cytosol | 4.4.1.22 | - | -
FALDH2: Formaldehyde dehydrogenase | Hydroxymethylglutathione + Nicotinamide adenine dinucleotide ⇌ H+ + S-Formylglutathione + Nicotinamide adenine dinucleotide - reduced | cytosol | 1.1.1, 1.1.1.284 | - | -
SFGTHi: S-Formylglutathione hydralase | S-Formylglutathione + H2O → Reduced glutathione + H+ + Formate | cytosol | 3.1.2.12 | - | -
GTHOr: Glutathione oxidoreductase | Oxidized glutathione + H+ + Nicotinamide adenine dinucleotide phosphate - reduced ⇌ 2 Reduced glutathione + Nicotinamide adenine dinucleotide phosphate | cytosol | 1.8.1.7 | - | -
GLUTRS: Glutamyl-tRNA synthetase | ATP C10H12N5O13P3 + glu-L + TRNA (Glu) → Diphosphate + AMP C10H12N5O7P + L-Glutamyl-tRNA(Glu) | cytosol | 6.1.1, 6.1.1.17, 6.1.1.24 | - | -
GLUTRR: Glutamyl-tRNA reductase | L-Glutamyl-tRNA(Glu) + H+ + Nicotinamide adenine dinucleotide phosphate - reduced → L-Glutamate 1-semialdehyde + Nicotinamide adenine dinucleotide phosphate + TRNA (Glu) | cytosol | 1.2.1.70 | - | -
OHPBAT: O-Phospho-4-hydroxy-L-threonine:2-oxoglutarate aminotransferase | glu-L + 2-Oxo-3-hydroxy-4-phosphobutanoate ⇌ 2-Oxoglutarate + O-Phospho-4-hydroxy-L-threonine | cytosol | 2.6.1.52 | - | -
4HTHRS: 4-Hydroxy-L-threonine synthase | H2O + O-Phospho-4-hydroxy-L-threonine → 4-Hydroxy-L-threonine + Phosphate | cytosol | 4.2.3, 4.2.3.1 | - | -
AMPMS2: 4-amino-2-methyl-5-phosphomethylpyrimidine synthetase | 5-amino-1-(5-phospho-D-ribosyl)imidazole + H2O + Nicotinamide adenine dinucleotide → 3 H+ + 4-Amino-2-methyl-5-phosphomethylpyrimidine + 2 Formate + Nicotinamide adenine dinucleotide - reduced | cytosol | - | - | -
PMPK: Phosphomethylpyrimidine kinase | 4-Amino-2-methyl-5-phosphomethylpyrimidine + ATP C10H12N5O13P3 → ADP C10H12N5O10P2 + 2-Methyl-4-amino-5-hydroxymethylpyrimidine diphosphate | cytosol | 2.7.4.7 | - | -
2MAHMP: 2-Methyl-4-amino-5-hydroxymethylpyrimidine diphosphatase | 2-Methyl-4-amino-5-hydroxymethylpyrimidine diphosphate + H2O → H+ + 4-Amino-2-methyl-5-phosphomethylpyrimidine + Phosphate | cytosol | - | - | -
ASP1DC: Aspartate 1-decarboxylase | asp-L + H+ → CO2 + ala-B | cytosol | 4.1.1.11, 4.1.1.15 | - | -
PANTS: Pantothenate synthase | ala-B + ATP C10H12N5O13P3 + (R)-Pantoate → H+ + Diphosphate + AMP C10H12N5O7P + (R)-Pantothenate | cytosol | 6.3.2.1 | - | -
PNTK: Pantothenate kinase | ATP C10H12N5O13P3 + (R)-Pantothenate → ADP C10H12N5O10P2 + H+ + D-4'-Phosphopantothenate | cytosol | 2.7.1.33 | - | -
PPNCL2: Phosphopantothenate-cysteine ligase | D-4'-Phosphopantothenate + CTP C9H12N3O14P3 + cys-L → H+ + N-((R)-4-Phosphopantothenoyl)-L-cysteine + Diphosphate + CMP C9H12N3O8P | cytosol | 6.3.2.5 | - | -
PPCDC: Phosphopantothenoylcysteine decarboxylase | N-((R)-4-Phosphopantothenoyl)-L-cysteine + H+ → CO2 + Pantetheine 4'-phosphate | cytosol | 4.1.1.36 | - | -
PTPATi: Pantetheine-phosphate adenylyltransferase | ATP C10H12N5O13P3 + H+ + Pantetheine 4'-phosphate → Dephospho-CoA + Diphosphate | cytosol | 2.7.7.3 | - | -
DPCOAK: Dephospho-CoA kinase | ATP C10H12N5O13P3 + Dephospho-CoA → ADP C10H12N5O10P2 + H+ + Coenzyme A | cytosol | 2.7.1.24 | - | -
TPRDCOAS: Triphosphoribosyl-dephospho-CoA synthase | ATP C10H12N5O13P3 + Dephospho-CoA → 2'-(5''-triphosphoribosyl)-3'-dephospho-CoA + Adenine | cytosol | 2.4.2.52 | - | -
ASPO3: L-aspartate oxidase | asp-L + Ubiquinone-8 → H+ + Iminoaspartate + Ubiquinol-8 | cytosol | - | - | -
QULNS: Quinolinate synthase | Dihydroxyacetone phosphate + Iminoaspartate → 2 H2O + Quinolinate + Phosphate | cytosol | 2.5.1.72 | - | -
NNDPR: Nicotinate-nucleotide diphosphorylase (carboxylating) | 2 H+ + 5-Phospho-alpha-D-ribose 1-diphosphate + Quinolinate → CO2 + Diphosphate + Nicotinate D-ribonucleotide | cytosol | 2.4.2.19 | - | -
NNDMBRT: Nicotinate-nucleotide dimethylbenzimidazole phosphoribosyltransferase | 5,6-Dimethylbenzimidazole + Nicotinate D-ribonucleotide → H+ + Nicotinate + N1-(5-Phospho-alpha-D-ribosyl)-5,6-dimethylbenzimidazole | cytosol | 2.4.2.21 | - | -
RZ5PP: Alpha-ribazole 5-phosphate phosphatase | N1-(5-Phospho-alpha-D-ribosyl)-5,6-dimethylbenzimidazole + H2O → N1-(alpha-D-ribosyl)-5,6-dimethylbenzimidazole + Phosphate | cytosol | 3.1.3.73 | - | -
NAMNPP: Nicotinic acid mononucleotide pyrophosphorylase | ATP C10H12N5O13P3 + H2O + Nicotinate + 5-Phospho-alpha-D-ribose 1-diphosphate → ADP C10H12N5O10P2 + Diphosphate + Phosphate + Nicotinate D-ribonucleotide | cytosol | 6.3.4.21 | - | -
ASPO4: L-aspartate oxidase | asp-L + Menaquinone 8 → H+ + Menaquinol 8 + Iminoaspartate | cytosol | - | - | -
ASPO5: L-aspartate oxidase | asp-L + Fumarate → Succinate + H+ + Iminoaspartate | cytosol | 1.5.99 | - | -
ASPO6: L-aspartate oxidase | asp-L + O2 → H+ + Hydrogen peroxide + Iminoaspartate | cytosol | 1.4.3.16 | - | -
BSORx: Biotin sulfoxide reductase | D-biotin d-sulfoxide + H+ + Nicotinamide adenine dinucleotide - reduced → H2O + Biotin + Nicotinamide adenine dinucleotide | cytosol | - | - | -
BSORy: Biotin sulfoxide reductase | D-biotin d-sulfoxide + H+ + Nicotinamide adenine dinucleotide phosphate - reduced → Nicotinamide adenine dinucleotide phosphate + H2O + Biotin | cytosol | 1.-.-.- | - | -
CHRPL: Chorismate pyruvate lyase | Chorismate → Pyruvate + 4-Hydroxybenzoate | cytosol | 4.1.3.40 | - | -
HBZOPT: Hydroxybenzoate octaprenyltransferase | 4-Hydroxybenzoate + All-trans-Octaprenyl diphosphate → 3-Octaprenyl-4-hydroxybenzoate + Diphosphate | cytosol | 2.5.1.39 | - | -
OPHBDC: Octaprenyl-hydroxybenzoate decarboxylase | 3-Octaprenyl-4-hydroxybenzoate + H+ → CO2 + 2-Octaprenylphenol | cytosol | 4.1.1.98 | - | -
OPHHX3: 2-Octaprenylphenol hydroxylase (anaerobic) | 2-Octaprenylphenol + 2 ATP C10H12N5O13P3 + 3 H2O + Nicotinamide adenine dinucleotide → 2 ADP C10H12N5O10P2 + 3 H+ + 2 Phosphate + 2-Octaprenyl-6-hydroxyphenol + Nicotinamide adenine dinucleotide - reduced | cytosol | - | - | -
OHPHM: 2-octaprenyl-6-hydroxyphenol methylase | 2-Octaprenyl-6-hydroxyphenol + S-Adenosyl-L-methionine → H+ + 2-Octaprenyl-6-methoxyphenol + S-Adenosyl-L-homocysteine | cytosol | 2.1.1.222 | - | -
OMPHHX: 2-octaprenyl-6-methoxyphenol hydroxylase | 2-Octaprenyl-6-methoxyphenol + 0.5 O2 → 2-Octaprenyl-6-methoxy-1,4-benzoquinol | cytosol | - | - | -
OMBZLM: 2-Octaprenyl-6-methoxy-benzoquinol methylase | 2-Octaprenyl-6-methoxy-1,4-benzoquinol + S-Adenosyl-L-methionine → H+ + 2-Octaprenyl-3-methyl-6-methoxy- 1,4-benzoquinol + S-Adenosyl-L-homocysteine | cytosol | 2.1.1.201 | - | -
OMMBLHX: 2-Octaprenyl-3-methyl-6-methoxy-1,4-benzoquinol hydroxylase | 2-Octaprenyl-3-methyl-6-methoxy- 1,4-benzoquinol + 0.5 O2 → 2-Octaprenyl-3-methyl-5-hydroxy-6-methoxy-1,4-benzoquinol | cytosol | - | - | -
OMMBLHX3: 2-Octaprenyl-3-methyl-6-methoxy-1,4-benzoquinol hydroxylase (anaerobic) | 2-Octaprenyl-3-methyl-6-methoxy- 1,4-benzoquinol + 2 ATP C10H12N5O13P3 + 3 H2O + Nicotinamide adenine dinucleotide → 2 ADP C10H12N5O10P2 + 3 H+ + 2-Octaprenyl-3-methyl-5-hydroxy-6-methoxy-1,4-benzoquinol + 2 Phosphate + Nicotinamide adenine dinucleotide - reduced | cytosol | - | - | -
CPPPGO: Coproporphyrinogen oxidase (O2 required) | Coproporphyrinogen III + 2 H+ + O2 → 2 CO2 + 2 H2O + Protoporphyrinogen IX | cytosol | 1.3.3.3 | - | -
PPPGO: Protoporphyrinogen oxidase (aerobic) | 1.5 O2 + Protoporphyrinogen IX → 3 H2O + Protoporphyrin | cytosol | 1.3.3.4 | - | -
FCLT: Ferrochelatase | Fe2+ + Protoporphyrin → 2 H+ + Protoheme C34H30FeN4O4 | cytosol | 4.99.1.1 | - | -
HEMEOS: Heme O synthase | Farnesyl diphosphate + H2O + Protoheme C34H30FeN4O4 → Diphosphate + Heme O C49H56FeN4O5 | cytosol | 2.5.1.- | - | -
PPPGO3: Protoporphyrinogen oxidase (anaerobic) | 3 Fumarate + Protoporphyrinogen IX → 3 Succinate + Protoporphyrin | cytosol | 1.3.3.4 | - | -
CPPPGO2: Oxygen Independent coproporphyrinogen-III oxidase | 2 S-Adenosyl-L-methionine + Coproporphyrinogen III → 2 CO2 + 2 dad-5 + Protoporphyrinogen IX + 2 met-L | cytosol | 1.3.98.3, 1.3.99.22 | - | -
DB4PS: 3,4-Dihydroxy-2-butanone-4-phosphate synthase | ru5p-D → H+ + 3,4-dihydroxy-2-butanone 4-phosphate + Formate | cytosol | 4.1.99.12 | - | -
RBFSa: Riboflavin synthase | 4-(1-D-Ribitylamino)-5-aminouracil + 3,4-dihydroxy-2-butanone 4-phosphate → 6,7-Dimethyl-8-(1-D-ribityl)lumazine + 2 H2O + Phosphate | cytosol | 2.5.1.78, 2.5.1.9 | - | -
RBFSb: Riboflavin synthase | 2 6,7-Dimethyl-8-(1-D-ribityl)lumazine → 4-(1-D-Ribitylamino)-5-aminouracil + Riboflavin C17H20N4O6 | cytosol | 2.5.1.9 | - | -
FLVR: Flavin reductase | H+ + Nicotinamide adenine dinucleotide phosphate - reduced + Riboflavin C17H20N4O6 → Nicotinamide adenine dinucleotide phosphate + Reduced riboflavin | cytosol | 1.5.1.30, 1.5.1.41 | - | -
FLVRx: Flavin reductase (NAD) | H+ + Nicotinamide adenine dinucleotide - reduced + Riboflavin C17H20N4O6 → Reduced riboflavin + Nicotinamide adenine dinucleotide | cytosol | 1.5.1.36, 1.5.1.41 | - | -
DHBSH: 2,3-dihydroxybenzoylserine hydrolase | 2,3-dihydroxybenzoylserine + H2O → 2,3-Dihydroxybenzoate + ser-L | cytosol | - | - | -
DHBD: 2,3-dihydro-2,3-dihydroxybenzoate dehydrogenase | 2,3-Dihydro-2,3-dihydroxybenzoate + Nicotinamide adenine dinucleotide ⇌ H+ + 2,3-Dihydroxybenzoate + Nicotinamide adenine dinucleotide - reduced | cytosol | 1.3.1.28 | - | -
DHBS: 2,3-dihydroxybenzoate adenylate synthase | 2,3-Dihydroxybenzoate + ATP C10H12N5O13P3 + H+ → Diphosphate + (2,3-Dihydroxybenzoyl)adenylate | cytosol | 2.7.7.58 | - | -
ENTCS: Enterochelin synthase | 3 (2,3-Dihydroxybenzoyl)adenylate + 3 L-seryl-AMP → 9 H+ + Enterochelin + 6 AMP C10H12N5O7P | cytosol | - | - | -
SERASr: (L-seryl)adenylate synthase | ATP C10H12N5O13P3 + H+ + ser-L ⇌ L-seryl-AMP + Diphosphate | cytosol | - | - | -
DXYLK: 1-Deoxy-D-xylulose kinase | ATP C10H12N5O13P3 + 1-deoxy-D-xylulose → ADP C10H12N5O10P2 + H+ + 1-deoxy-D-xylulose 5-phosphate | cytosol | 2.7.1 | - | -
E4PD: Erythrose 4-phosphate dehydrogenase | D-Erythrose 4-phosphate + H2O + Nicotinamide adenine dinucleotide ⇌ 2 H+ + 4-Phospho-D-erythronate + Nicotinamide adenine dinucleotide - reduced | cytosol | 1.2.1.72 | - | -
PERD: Erythronate 4-phosphate (4per) dehydrogenase | 4-Phospho-D-erythronate + Nicotinamide adenine dinucleotide ⇌ 2-Oxo-3-hydroxy-4-phosphobutanoate + H+ + Nicotinamide adenine dinucleotide - reduced | cytosol | 1.1.1.290 | - | -
FADRx: FAD reductase | Flavin adenine dinucleotide oxidized + H+ + Nicotinamide adenine dinucleotide - reduced → Flavin adenine dinucleotide reduced + Nicotinamide adenine dinucleotide | cytosol | 1.5.1.36, 1.5.1.37, 1.5.1.45 | - | -
FADRx2: FAD reductase | Flavin adenine dinucleotide oxidized + H+ + Nicotinamide adenine dinucleotide phosphate - reduced → Nicotinamide adenine dinucleotide phosphate + Flavin adenine dinucleotide reduced | cytosol | 1.5.1.30, 1.5.1.45 | - | -
FE3Ri: Fe(III) reduction | Flavin adenine dinucleotide reduced + 2 Iron (Fe3+) → 2 H+ + 2 Fe2+ + Flavin adenine dinucleotide oxidized | cytosol | - | - | -
SHCHF: Sirohydrochlorin ferrochelatase | Fe2+ + Sirohydrochlorin → 3 H+ + Siroheme C42H36FeN4O16 | cytosol | 4.99.1.4 | - | -
FMNAT: FMN adenylyltransferase | ATP C10H12N5O13P3 + FMN C17H19N4O9P + H+ → Diphosphate + Flavin adenine dinucleotide oxidized | cytosol | 2.7.7.2 | - | -
FMNRx: FMN reductase | FMN C17H19N4O9P + H+ + Nicotinamide adenine dinucleotide - reduced → Reduced FMN + Nicotinamide adenine dinucleotide | cytosol | 1.5.1.-, 1.5.1.36, 1.5.1.39 | - | -
FMNRx2: FMN reductase | FMN C17H19N4O9P + H+ + Nicotinamide adenine dinucleotide phosphate - reduced → Nicotinamide adenine dinucleotide phosphate + Reduced FMN | cytosol | 1.5.1.-, 1.5.1.38, 1.5.1.39 | - | -
GDPDPK: GDP diphosphokinase | ATP C10H12N5O13P3 + GDP C10H12N5O11P2 → Guanosine 3',5'-bis(diphosphate) + H+ + AMP C10H12N5O7P | cytosol | 2.7.6.5 | - | -
GTHRDHpp: Glutathione hydralase (periplasmic) | Reduced glutathione + H2O → glu-L + Cys Gly C5H10N2O3S | periplasm | 3.4.19, 3.4.19.13 | - | -
GTPCI: GTP cyclohydrolase I | GTP C10H12N5O14P3 + H2O → 2-Amino-4-hydroxy-6-(erythro-1,2,3-trihydroxypropyl)dihydropteridine triphosphate + H+ + Formate | cytosol | 3.5.4.16 | - | -
DHPTPE: Dihydroneopterin triphosphate 2'-epimerase | 2-Amino-4-hydroxy-6-(erythro-1,2,3-trihydroxypropyl)dihydropteridine triphosphate ⇌ Dihydromonapterin-triphosphate | cytosol | 5.1.99. | - | -
DNTPPA: Dihydroneopterin triphosphate pyrophosphatase | 2-Amino-4-hydroxy-6-(erythro-1,2,3-trihydroxypropyl)dihydropteridine triphosphate + H2O → Dihydroneopterin monophosphate + H+ + Diphosphate | cytosol | 3.6.1.67 | - | -
DNMPPA: Dihydroneopterin monophosphate dephosphorylase | Dihydroneopterin monophosphate + H2O → Phosphate + Dihydroneopterin | cytosol | 3.6.1, 3.6.1.- | - | -
GTPCII2: GTP cyclohydrolase II (25drapp) | GTP C10H12N5O14P3 + 3 H2O → 2,5-Diamino-6-(ribosylamino)-4-(3H)-pyrimidinone 5'-phosphate + 2 H+ + Diphosphate + Formate | cytosol | 3.5.4.25 | - | -
DHPPDA2: Diaminohydroxyphosphoribosylaminopryrimidine deaminase (25drapp) | 2,5-Diamino-6-(ribosylamino)-4-(3H)-pyrimidinone 5'-phosphate + H2O + H+ → 5-Amino-6-(5'-phosphoribosylamino)uracil + Ammonium | cytosol | 3.5.4.26 | - | -
APRAUR: 5-amino-6-(5-phosphoribosylamino)uracil reductase | 5-Amino-6-(5'-phosphoribosylamino)uracil + H+ + Nicotinamide adenine dinucleotide phosphate - reduced → Nicotinamide adenine dinucleotide phosphate + 5-Amino-6-(5'-phosphoribitylamino)uracil | cytosol | 1.1.1.193 | - | -
PMDPHT: Pyrimidine phosphatase | 5-Amino-6-(5'-phosphoribitylamino)uracil + H2O → 4-(1-D-Ribitylamino)-5-aminouracil + Phosphate | cytosol | 3.1.3.-, 3.1.3.104 | - | -
GTPDPK: GTP diphosphokinase | ATP C10H12N5O13P3 + GTP C10H12N5O14P3 → H+ + AMP C10H12N5O7P + Guanosine 3'-diphosphate 5'-triphosphate | cytosol | 2.7.6.5 | - | -
HETZK: Hydroxyethylthiazole kinase | 4-Methyl-5-(2-hydroxyethyl)-thiazole + ATP C10H12N5O13P3 → ADP C10H12N5O10P2 + H+ + 4-Methyl-5-(2-phosphoethyl)-thiazole | cytosol | 2.7.1.50 | - | -
HMPK1: Hydroxymethylpyrimidine kinase (ATP) | 4-Amino-5-hydroxymethyl-2-methylpyrimidine + ATP C10H12N5O13P3 → ADP C10H12N5O10P2 + H+ + 4-Amino-2-methyl-5-phosphomethylpyrimidine | cytosol | 2.7.1.49 | - | -
HPPK2: 6-hydroxymethyl-dihydropterin pyrophosphokinase | 6-hydroxymethyl dihydropterin + ATP C10H12N5O13P3 → H+ + AMP C10H12N5O7P + 6-hydroxymethyl-dihydropterin pyrophosphate | cytosol | 2.7.6.3 | - | -
ICHORS: Isochorismate synthase | Chorismate ⇌ Isochorismate | cytosol | 5.4.4.2 | - | -
ICHORT: Isochorismatase | H2O + Isochorismate → Pyruvate + 2,3-Dihydro-2,3-dihydroxybenzoate | cytosol | 3.3.2.1 | - | -
MEPCT: 2-C-methyl-D-erythritol 4-phosphate cytidylyltransferase | 2-C-methyl-D-erythritol 4-phosphate + CTP C9H12N3O14P3 + H+ → 4-(cytidine 5'-diphospho)-2-C-methyl-D-erythritol + Diphosphate | cytosol | 2.7.7.60 | - | -
CDPMEK: 4-(cytidine 5'-diphospho)-2-C-methyl-D-erythritol kinase | 4-(cytidine 5'-diphospho)-2-C-methyl-D-erythritol + ATP C10H12N5O13P3 → ADP C10H12N5O10P2 + H+ + 2-phospho-4-(cytidine 5'-diphospho)-2-C-methyl-D-erythritol | cytosol | 2.7.1.148 | - | -
MECDPS: 2-C-methyl-D-erythritol 2,4-cyclodiphosphate synthase | 2-phospho-4-(cytidine 5'-diphospho)-2-C-methyl-D-erythritol → CMP C9H12N3O8P + 2-C-methyl-D-erythritol 2,4-cyclodiphosphate | cytosol | 4.6.1.12 | - | -
MECDPDH2: 2C-methyl-D-erythritol 2,4 cyclodiphosphate dehydratase | 2-C-methyl-D-erythritol 2,4-cyclodiphosphate + Nicotinamide adenine dinucleotide - reduced → H2O + 1-hydroxy-2-methyl-2-(E)-butenyl 4-diphosphate + Nicotinamide adenine dinucleotide | cytosol | - | - | -
DMPPS: 1-hydroxy-2-methyl-2-(E)-butenyl 4-diphosphate reductase (dmpp) | 1-hydroxy-2-methyl-2-(E)-butenyl 4-diphosphate + H+ + Nicotinamide adenine dinucleotide - reduced → Dimethylallyl diphosphate + H2O + Nicotinamide adenine dinucleotide | cytosol | 1.17.1.2 | - | -
DMATT: Dimethylallyltranstransferase | Dimethylallyl diphosphate + Isopentenyl diphosphate → Diphosphate + Geranyl diphosphate | cytosol | 2.5.1.1 | - | -
GRTT: Geranyltranstransferase | Geranyl diphosphate + Isopentenyl diphosphate → Farnesyl diphosphate + Diphosphate | cytosol | 2.5.1.10 | - | -
OCTDPS: Octaprenyl pyrophosphate synthase | Farnesyl diphosphate + 5 Isopentenyl diphosphate → All-trans-Octaprenyl diphosphate + 5 Diphosphate | cytosol | 2.5.1.90 | - | -
DHNAOT4: 1,4-dihydroxy-2-naphthoate octaprenyltransferase | 1,4-Dihydroxy-2-naphthoate + H+ + All-trans-Octaprenyl diphosphate → CO2 + 2-Demethylmenaquinol 8 + Diphosphate | cytosol | 2.5.1.74 | - | -
AMMQLT8: S-adenosylmethione:2-demthylmenaquinole methyltransferase (menaquinone 8) | 2-Demethylmenaquinol 8 + S-Adenosyl-L-methionine → H+ + Menaquinol 8 + S-Adenosyl-L-homocysteine | cytosol | 2.1.1.163 | - | -
UDCPDPS: Undecaprenyl diphosphate synthase | Farnesyl diphosphate + 8 Isopentenyl diphosphate → Undecaprenyl diphosphate + 8 Diphosphate | cytosol | 2.5.1, 2.5.1.31, 2.5.1. | - | -
IPDDI: Isopentenyl-diphosphate D-isomerase | Isopentenyl diphosphate ⇌ Dimethylallyl diphosphate | cytosol | 5.3.3.2 | - | -
IPDPS: 1-hydroxy-2-methyl-2-(E)-butenyl 4-diphosphate reductase (ipdp) | 1-hydroxy-2-methyl-2-(E)-butenyl 4-diphosphate + H+ + Nicotinamide adenine dinucleotide - reduced → H2O + Isopentenyl diphosphate + Nicotinamide adenine dinucleotide | cytosol | 1.17.1.2 | - | -
MOHMT: 3-methyl-2-oxobutanoate hydroxymethyltransferase | 3-Methyl-2-oxobutanoate + H2O + 5,10-Methylenetetrahydrofolate → 5,6,7,8-Tetrahydrofolate + 2-Dehydropantoate | cytosol | 2.1.2.11 | - | -
DPR: 2-dehydropantoate 2-reductase | 2-Dehydropantoate + H+ + Nicotinamide adenine dinucleotide phosphate - reduced → Nicotinamide adenine dinucleotide phosphate + (R)-Pantoate | cytosol | 1.1.1.169 | - | -
NADDP: NAD diphosphatase | H2O + Nicotinamide adenine dinucleotide → NMN C11H14N2O8P + 2 H+ + AMP C10H12N5O7P | cytosol | 3.6.1.22, 3.6.1.9 | - | -
NMNAT: Nicotinamide-nucleotide adenylyltransferase | ATP C10H12N5O13P3 + H+ + NMN C11H14N2O8P → Diphosphate + Nicotinamide adenine dinucleotide | cytosol | 2.7.7.1, 2.7.7.18 | - | -
NMNN: NMN nucleosidase | H2O + NMN C11H14N2O8P → H+ + Alpha-D-Ribose 5-phosphate + Nicotinamide | cytosol | 3.2.2.14 | - | -
NNAM: Nicotinamidase | H2O + Nicotinamide → Nicotinate + Ammonium | cytosol | 3.5.1.19 | - | -
NADK: NAD kinase | ATP C10H12N5O13P3 + Nicotinamide adenine dinucleotide → ADP C10H12N5O10P2 + Nicotinamide adenine dinucleotide phosphate + H+ | cytosol | 2.7.1.23 | - | -
NADN: NAD nucleosidase | H2O + Nicotinamide adenine dinucleotide → H+ + Nicotinamide + ADPribose C15H21N5O14P2 | cytosol | 3.2.2.5, 3.2.2.6, 3.5.1.- | - | -
NADPPPS: NADP phosphatase | H2O + Nicotinamide adenine dinucleotide phosphate → Phosphate + Nicotinamide adenine dinucleotide | cytosol | 3.1.3.-, 3.1.3.1, 3.1.3.2 | - | -
NADS1: NAD synthase (nh3) | ATP C10H12N5O13P3 + Deamino-NAD+ + Ammonium → H+ + Diphosphate + Nicotinamide adenine dinucleotide + AMP C10H12N5O7P | cytosol | 6.3.1.5, 6.3.5.1 | - | -
NPHS: Naphthoate synthase | O-Succinylbenzoyl-CoA → 1,4-Dihydroxy-2-naphthoate + Coenzyme A | cytosol | 4.1.3.36 | - | -
PPBNGS: Porphobilinogen synthase | 2 5-Amino-4-oxopentanoate → H+ + 2 H2O + Porphobilinogen | cytosol | 4.2.1.24 | - | -
HMBS: Hydroxymethylbilane synthase | H2O + 4 Porphobilinogen → Hydroxymethylbilane + 4 Ammonium | cytosol | 2.5.1.61, 4.3.1.8 | - | -
UPP3S: Uroporphyrinogen-III synthase | Hydroxymethylbilane → Uroporphyrinogen III + H2O | cytosol | 4.2.1.75 | - | -
UPP3MT: Uroporphyrinogen methyltransferase | 2 S-Adenosyl-L-methionine + Uroporphyrinogen III → H+ + Dihydrosirohydrochlorin + 2 S-Adenosyl-L-homocysteine | cytosol | 2.1.1.107 | - | -
SHCHD2: Sirohydrochlorin dehydrogenase (NAD) | Dihydrosirohydrochlorin + Nicotinamide adenine dinucleotide → H+ + Sirohydrochlorin + Nicotinamide adenine dinucleotide - reduced | cytosol | 1.3.1.76 | - | -
SUCBZS: O-succinylbenzoate-CoA synthase | 2-Succinyl-6-hydroxy-2,4-cyclohexadiene-1-carboxylate → O-Succinylbenzoate + H2O | cytosol | 4.2.1.113 | - | -
TMK: Thiamine kinase | ATP C10H12N5O13P3 + Thiamin → ADP C10H12N5O10P2 + H+ + Thiamin monophosphate | cytosol | 2.7.1.89 | - | -